AGORA2 Escherichia coli 2865200: Transport, periplasmatic (part 4 of 6)
Organism: Escherichia coli 2865200
1159 reactions.

- ATP [cytosol] + Glycyl-L-asparagine [periplasm] + H2O [cytosol] => ADP [cytosol] + Glycyl-L-asparagine [cytosol] + H+ [cytosol] + phosphate [cytosol]. Glycyl-L-asparagine transport via ABC system, periplasmatic, no gene assigned.
- Glycyl-L-aspartate [extracellular space] <=> Glycyl-L-aspartate [periplasm]. Glycyl-L-aspartate diffusion extracellular to periplasm, no gene assigned.
- ATP [cytosol] + Glycyl-L-aspartate [periplasm] + H2O [cytosol] => ADP [cytosol] + Glycyl-L-aspartate [cytosol] + H+ [cytosol] + phosphate [cytosol]. Glycyl-L-aspartate transport via ABC system, periplasmatic, no gene assigned.
- glycine betaine [extracellular space] <=> glycine betaine [periplasm]. glycine betaine diffusion extracellular to periplasm, no gene assigned.
- ATP [cytosol] + glycine betaine [periplasm] + H2O [cytosol] => ADP [cytosol] + glycine betaine [cytosol] + H+ [cytosol] + phosphate [cytosol]. Glycine betaine transport via ABC system, periplasmatic, no gene assigned.
- glycine betaine [periplasm] + H+ [periplasm] <=> glycine betaine [cytosol] + H+ [cytosol]. Glycine betaine transport via proton symport, reversible, periplasmatic, no gene assigned.
- Glycerol 3-phosphate [extracellular space] <=> Glycerol 3-phosphate [periplasm]. Glycerol 3-phosphate diffusion extracellular to periplasm, no gene assigned.
- ATP [cytosol] + Glycerol 3-phosphate [periplasm] + H2O [cytosol] => ADP [cytosol] + Glycerol 3-phosphate [cytosol] + H+ [cytosol] + phosphate [cytosol]. sn-Glycerol 3-phosphate transport via ABC system, periplasmatic (EC 3.6.3.20), no gene assigned.
- Glycerol 3-phosphate [periplasm] + H+ [periplasm] => Glycerol 3-phosphate [cytosol] + H+ [cytosol]. glycerol-3-phosphate transport in via proton symport irreversible, periplasmatic, no gene assigned.
- glycolate [extracellular space] <=> glycolate [periplasm]. glycolate diffusion extracellular to periplasm, no gene assigned.
- glycolate [periplasm] + H+ [periplasm] <=> glycolate [cytosol] + H+ [cytosol]. glycolate transport via proton symport, reversible, periplasmatic, no gene assigned.
- Gly-Cys [extracellular space] <=> Gly-Cys [periplasm]. Gly-Cys diffusion extracellular to periplasm, no gene assigned.
- ATP [cytosol] + Gly-Cys [periplasm] + H2O [cytosol] => ADP [cytosol] + Gly-Cys [cytosol] + H+ [cytosol] + phosphate [cytosol]. Gly-Cys ABC transporter, periplasmatic, no gene assigned.
- Glycerol [extracellular space] <=> Glycerol [periplasm]. Glycerol diffusion extracellular to periplasm, no gene assigned.
- Glycerol [cytosol] <=> Glycerol [periplasm]. Glycerol Transport via Channel, periplasmatic, no gene assigned.
- Glycyl-L-glutamine [extracellular space] <=> Glycyl-L-glutamine [periplasm]. Glycyl-L-glutamine diffusion extracellular to periplasm, no gene assigned.
- ATP [cytosol] + Glycyl-L-glutamine [periplasm] + H2O [cytosol] => ADP [cytosol] + Glycyl-L-glutamine [cytosol] + H+ [cytosol] + phosphate [cytosol]. Glycyl-L-glutamine transport via ABC system, periplasmatic, no gene assigned.
- Glycyl-L-glutamate [extracellular space] <=> Glycyl-L-glutamate [periplasm]. Glycyl-L-glutamate diffusion extracellular to periplasm, no gene assigned.
- ATP [cytosol] + Glycyl-L-glutamate [periplasm] + H2O [cytosol] => ADP [cytosol] + Glycyl-L-glutamate [cytosol] + H+ [cytosol] + phosphate [cytosol]. Glycyl-L-glutamate transport via ABC system, periplasmatic, no gene assigned.
- Glycylleucine [extracellular space] <=> Glycylleucine [periplasm]. Glycylleucine diffusion extracellular to periplasm, no gene assigned.
- Glycylleucine [periplasm] + H+ [periplasm] => Glycylleucine [cytosol] + H+ [cytosol]. Transport of Glycylleucine by the Apical Pept1 Amino Acid Transporters, periplasmatic, no gene assigned.
- Glycyl-L-methionine [extracellular space] <=> Glycyl-L-methionine [periplasm]. Glycyl-L-methionine diffusion extracellular to periplasm, no gene assigned.
- ATP [cytosol] + Glycyl-L-methionine [periplasm] + H2O [cytosol] => ADP [cytosol] + Glycyl-L-methionine [cytosol] + H+ [cytosol] + phosphate [cytosol]. Glycyl-L-methionine transport via ABC system, periplasmatic, no gene assigned.
- Glycylphenylalanine [extracellular space] <=> Glycylphenylalanine [periplasm]. Glycylphenylalanine diffusion extracellular to periplasm, no gene assigned.
- ATP [cytosol] + Glycylphenylalanine [periplasm] + H2O [cytosol] => ADP [cytosol] + Glycylphenylalanine [cytosol] + H+ [cytosol] + phosphate [cytosol]. Glycyl-L-phenylalanine transport via ABC system, periplasmatic, no gene assigned.
- Glycylproline [extracellular space] <=> Glycylproline [periplasm]. Glycylproline diffusion extracellular to periplasm, no gene assigned.
- ATP [cytosol] + Glycylproline [periplasm] + H2O [cytosol] => ADP [cytosol] + Glycylproline [cytosol] + H+ [cytosol] + phosphate [cytosol]. Glycyl-L-proline transport via ABC system, periplasmatic, no gene assigned.
- Glycyl-L-tyrosine [extracellular space] <=> Glycyl-L-tyrosine [periplasm]. Glycyl-L-tyrosine diffusion extracellular to periplasm, no gene assigned.
- ATP [cytosol] + Glycyl-L-tyrosine [periplasm] + H2O [cytosol] => ADP [cytosol] + Glycyl-L-tyrosine [cytosol] + H+ [cytosol] + phosphate [cytosol]. Glycyl-L-tyrosine transport via ABC system, periplasmatic, no gene assigned.
- Glycine [extracellular space] <=> Glycine [periplasm]. Glycine diffusion extracellular to periplasm, no gene assigned.
- Glycine [periplasm] + H+ [periplasm] <=> Glycine [cytosol] + H+ [cytosol]. Glycine Reversible Transport via Proton Symport, periplasmatic, no gene assigned.
- Gemfibrozil 1-O-Beta-Glucuronide [extracellular space] <=> Gemfibrozil 1-O-Beta-Glucuronide [periplasm]. Gemfibrozil 1-O-Beta-Glucuronide diffusion extracellular to periplasm, no gene assigned.
- Gemfibrozil 1-O-Beta-Glucuronide [periplasm] + H+ [periplasm] => Gemfibrozil 1-O-Beta-Glucuronide [cytosol] + H+ [cytosol]. Glucuronate transport in via proton symport Gemfibrozil 1-O-Beta-Glucuronide, periplasmatic, no gene assigned.
- M3 Glucuronide [extracellular space] <=> M3 Glucuronide [periplasm]. M3 Glucuronide diffusion extracellular to periplasm, no gene assigned.
- M3 Glucuronide [periplasm] + H+ [periplasm] => M3 Glucuronide [cytosol] + H+ [cytosol]. Glucuronate transport in via proton symport M3 Glucuronide, periplasmatic, no gene assigned.
- Gemfibrozil M3 (Benzoic Acid Metabolite) [cytosol] => Gemfibrozil M3 (Benzoic Acid Metabolite) [periplasm]. beta-glucuronidase reaction product export Gemfibrozil M3 (Benzoic Acid Metabolite), periplasmatic, no gene assigned.
- Gemfibrozil M3 (Benzoic Acid Metabolite) [extracellular space] <=> Gemfibrozil M3 (Benzoic Acid Metabolite) [periplasm]. Gemfibrozil M3 (Benzoic Acid Metabolite) diffusion extracellular to periplasm, no gene assigned.
- M2 Glucuronide [extracellular space] <=> M2 Glucuronide [periplasm]. M2 Glucuronide diffusion extracellular to periplasm, no gene assigned.
- M2 Glucuronide [periplasm] + H+ [periplasm] => M2 Glucuronide [cytosol] + H+ [cytosol]. Glucuronate transport in via proton symport M2 Glucuronide, periplasmatic, no gene assigned.
- Gemfibrozil M2 (Benzyl Alcohol Metabolite) [cytosol] => Gemfibrozil M2 (Benzyl Alcohol Metabolite) [periplasm]. beta-glucuronidase reaction product export Gemfibrozil M2 (Benzyl Alcohol Metabolite), periplasmatic, no gene assigned.
- Gemfibrozil M2 (Benzyl Alcohol Metabolite) [extracellular space] <=> Gemfibrozil M2 (Benzyl Alcohol Metabolite) [periplasm]. Gemfibrozil M2 (Benzyl Alcohol Metabolite) diffusion extracellular to periplasm, no gene assigned.
- M1 Glucuronide [extracellular space] <=> M1 Glucuronide [periplasm]. M1 Glucuronide diffusion extracellular to periplasm, no gene assigned.
- M1 Glucuronide [periplasm] + H+ [periplasm] => M1 Glucuronide [cytosol] + H+ [cytosol]. Glucuronate transport in via proton symport M1 Glucuronide, periplasmatic, no gene assigned.
- Gemfibrozil M1 (4-Ring Hydroxylated Metabolite) [cytosol] => Gemfibrozil M1 (4-Ring Hydroxylated Metabolite) [periplasm]. beta-glucuronidase reaction product export Gemfibrozil M1 (4-Ring Hydroxylated Metabolite), periplasmatic, no gene assigned.
- Gemfibrozil M1 (4-Ring Hydroxylated Metabolite) [extracellular space] <=> Gemfibrozil M1 (4-Ring Hydroxylated Metabolite) [periplasm]. Gemfibrozil M1 (4-Ring Hydroxylated Metabolite) diffusion extracellular to periplasm, no gene assigned.
- Gemfibrozil [cytosol] => Gemfibrozil [periplasm]. beta-glucuronidase reaction product export Gemfibrozil, periplasmatic, no gene assigned.
- Gemfibrozil [extracellular space] <=> Gemfibrozil [periplasm]. Gemfibrozil diffusion extracellular to periplasm, no gene assigned.
- Guanosine [extracellular space] <=> Guanosine [periplasm]. Guanosine diffusion extracellular to periplasm, no gene assigned.
- Guanosine [periplasm] + H+ [periplasm] <=> Guanosine [cytosol] + H+ [cytosol]. Guanosine Transport in via Proton Symport Reversible, periplasmatic, no gene assigned.
- glucuronide-thiomethyl-acetaminophen conjugate [extracellular space] <=> glucuronide-thiomethyl-acetaminophen conjugate [periplasm]. glucuronide-thiomethyl-acetaminophen conjugate diffusion extracellular to periplasm, no gene assigned.
- glucuronide-thiomethyl-acetaminophen conjugate [periplasm] + H+ [periplasm] => glucuronide-thiomethyl-acetaminophen conjugate [cytosol] + H+ [cytosol]. Glucuronate transport in via proton symport glucuronide-thiomethyl-acetaminophen conjugate, periplasmatic, no gene assigned.
- H2O [extracellular space] <=> H2O [periplasm]. Water diffusion extracellular to periplasm, no gene assigned.
- H2O [periplasm] <=> H2O [cytosol]. H2O Transport via Diffusion, periplasmatic, no gene assigned.
- Hydrogen [cytosol] <=> Hydrogen [periplasm]. hydrogen transport, periplasmatic, no gene assigned.
- Hydrogen [extracellular space] <=> Hydrogen [periplasm]. Hydrogen diffusion extracellular to periplasm, no gene assigned.
- Hexadecanoate (n-C16:0) [extracellular space] <=> Hexadecanoate (n-C16:0) [periplasm]. Hexadecanoate (n-C16:0) diffusion extracellular to periplasm, no gene assigned.
- H+ [periplasm] + Hexadecanoate (n-C16:0) [periplasm] => H+ [cytosol] + Hexadecanoate (n-C16:0) [cytosol]. Hexadecanoate transport via proton symport, periplasmatic, no gene assigned.
- hexanesulfonate [extracellular space] <=> hexanesulfonate [periplasm]. hexanesulfonate diffusion extracellular to periplasm, no gene assigned.
- ATP [cytosol] + H2O [cytosol] + hexanesulfonate [periplasm] => ADP [cytosol] + H+ [cytosol] + hexanesulfonate [cytosol] + phosphate [cytosol]. hexanesulfonate transport via ABC system, periplasmatic, no gene assigned.
- ATP [cytosol] + H2O [cytosol] + Hg2+ [cytosol] => ADP [cytosol] + H+ [cytosol] + Hg2+ [periplasm] + phosphate [cytosol]. Mercury (Hg+2) ABC transporter, periplasmatic, no gene assigned.
- Hg2+ [extracellular space] <=> Hg2+ [periplasm]. Hg2+ diffusion extracellular to periplasm, no gene assigned.
- L-histidine [extracellular space] <=> L-histidine [periplasm]. L-histidine diffusion extracellular to periplasm, no gene assigned.
- ATP [cytosol] + H2O [cytosol] + L-histidine [periplasm] => ADP [cytosol] + H+ [cytosol] + L-histidine [cytosol] + phosphate [cytosol]. L-histidine transport via ABC system, periplasmatic (EC 3.6.3.21), no gene assigned.
- H+ [periplasm] + L-histidine [periplasm] <=> H+ [cytosol] + L-histidine [cytosol]. L-histidine reversible transport via proton symport, periplasmatic, no gene assigned.
- Hesperetin 3,7-Diglucuronide [extracellular space] <=> Hesperetin 3,7-Diglucuronide [periplasm]. Hesperetin 3,7-Diglucuronide diffusion extracellular to periplasm, no gene assigned.
- H+ [periplasm] + Hesperetin 3,7-Diglucuronide [periplasm] => H+ [cytosol] + Hesperetin 3,7-Diglucuronide [cytosol]. Glucuronate transport in via proton symport Hesperetin 3 7-Diglucuronide, periplasmatic, no gene assigned.
- Hesperetin 3-O-Glucuronide 7-Sulfate [extracellular space] <=> Hesperetin 3-O-Glucuronide 7-Sulfate [periplasm]. Hesperetin 3-O-Glucuronide 7-Sulfate diffusion extracellular to periplasm, no gene assigned.
- H+ [periplasm] + Hesperetin 3-O-Glucuronide 7-Sulfate [periplasm] => H+ [cytosol] + Hesperetin 3-O-Glucuronide 7-Sulfate [cytosol]. Glucuronate transport in via proton symport Hesperetin 3-O-Glucuronide 7-Sulfate, periplasmatic, no gene assigned.
- Hesperetin 3-O-Glucuronide (Aglycone Of Hesperidin) [extracellular space] <=> Hesperetin 3-O-Glucuronide (Aglycone Of Hesperidin) [periplasm]. Hesperetin 3-O-Glucuronide (Aglycone Of Hesperidin) diffusion extracellular to periplasm, no gene assigned.
- H+ [periplasm] + Hesperetin 3-O-Glucuronide (Aglycone Of Hesperidin) [periplasm] => H+ [cytosol] + Hesperetin 3-O-Glucuronide (Aglycone Of Hesperidin) [cytosol]. Glucuronate transport in via proton symport Hesperetin 3-O-Glucuronide (Aglycone Of Hesperidin), periplasmatic, no gene assigned.
- Hesperetin 3-O-Glucuronide (Aglycone Of Hesperidin) [cytosol] => Hesperetin 3-O-Glucuronide (Aglycone Of Hesperidin) [periplasm]. beta-glucuronidase reaction product export Hesperetin 3-O-Glucuronide (Aglycone Of Hesperidin), periplasmatic, no gene assigned.
- Hesperetin 3-O-Sulfate [cytosol] => Hesperetin 3-O-Sulfate [periplasm]. beta-glucuronidase reaction product export Hesperetin 3-O-Sulfate, periplasmatic, no gene assigned.
- Hesperetin 3-O-Sulfate [extracellular space] <=> Hesperetin 3-O-Sulfate [periplasm]. Hesperetin 3-O-Sulfate diffusion extracellular to periplasm, no gene assigned.
- Hesperetin 7-O-Glucuronide 3-Sulfate [extracellular space] <=> Hesperetin 7-O-Glucuronide 3-Sulfate [periplasm]. Hesperetin 7-O-Glucuronide 3-Sulfate diffusion extracellular to periplasm, no gene assigned.
- H+ [periplasm] + Hesperetin 7-O-Glucuronide 3-Sulfate [periplasm] => H+ [cytosol] + Hesperetin 7-O-Glucuronide 3-Sulfate [cytosol]. Glucuronate transport in via proton symport Hesperetin 7-O-Glucuronide 3-Sulfate, periplasmatic, no gene assigned.
- Hesperetin 7-O-Glucuronide (Aglycone Of Hesperidin) [extracellular space] <=> Hesperetin 7-O-Glucuronide (Aglycone Of Hesperidin) [periplasm]. Hesperetin 7-O-Glucuronide (Aglycone Of Hesperidin) diffusion extracellular to periplasm, no gene assigned.
- H+ [periplasm] + Hesperetin 7-O-Glucuronide (Aglycone Of Hesperidin) [periplasm] => H+ [cytosol] + Hesperetin 7-O-Glucuronide (Aglycone Of Hesperidin) [cytosol]. Glucuronate transport in via proton symport Hesperetin 7-O-Glucuronide (Aglycone Of Hesperidin), periplasmatic, no gene assigned.
- Hesperetin 7-O-Glucuronide (Aglycone Of Hesperidin) [cytosol] => Hesperetin 7-O-Glucuronide (Aglycone Of Hesperidin) [periplasm]. beta-glucuronidase reaction product export Hesperetin 7-O-Glucuronide (Aglycone Of Hesperidin), periplasmatic, no gene assigned.
- Hesperetin 7-O-Sulfate [cytosol] => Hesperetin 7-O-Sulfate [periplasm]. beta-glucuronidase reaction product export Hesperetin 7-O-Sulfate, periplasmatic, no gene assigned.
- Hesperetin 7-O-Sulfate [extracellular space] <=> Hesperetin 7-O-Sulfate [periplasm]. Hesperetin 7-O-Sulfate diffusion extracellular to periplasm, no gene assigned.
- Hesperetin [cytosol] => Hesperetin [periplasm]. beta-glucuronidase reaction product export Hesperetin, periplasmatic, no gene assigned.
- Hesperetin [extracellular space] <=> Hesperetin [periplasm]. Hesperetin diffusion extracellular to periplasm, no gene assigned.
- Hypoxanthine [extracellular space] <=> Hypoxanthine [periplasm]. Hypoxanthine diffusion extracellular to periplasm, no gene assigned.
- Hypoxanthine [periplasm] => Hypoxanthine [cytosol]. Hypoxanthine transport irreversible, periplasmatic, no gene assigned.
- H+ [extracellular space] <=> H+ [periplasm]. proton diffusion extracellular to periplasm, no gene assigned.
- ibuprofen acyl glucuronide [extracellular space] <=> ibuprofen acyl glucuronide [periplasm]. ibuprofen acyl glucuronide diffusion extracellular to periplasm, no gene assigned.
- H+ [periplasm] + ibuprofen acyl glucuronide [periplasm] => H+ [cytosol] + ibuprofen acyl glucuronide [cytosol]. Glucuronate transport in via proton symport ibuprofen acyl glucuronide, periplasmatic, no gene assigned.
- ibuprofen-S [cytosol] => ibuprofen-S [periplasm]. beta-glucuronidase reaction product export ibuprofen-S, periplasmatic, no gene assigned.
- ibuprofen-S [extracellular space] <=> ibuprofen-S [periplasm]. ibuprofen-S diffusion extracellular to periplasm, no gene assigned.
- L-Idonate [extracellular space] <=> L-Idonate [periplasm]. L-Idonate diffusion extracellular to periplasm, no gene assigned.
- H+ [periplasm] + L-Idonate [periplasm] <=> H+ [cytosol] + L-Idonate [cytosol]. L-idonate transport via proton symport, reversible, periplasmatic (EC 3.6.3), no gene assigned.
- L-isoleucine [extracellular space] <=> L-isoleucine [periplasm]. L-isoleucine diffusion extracellular to periplasm, no gene assigned.
- ATP [cytosol] + H2O [cytosol] + L-isoleucine [periplasm] => ADP [cytosol] + H+ [cytosol] + L-isoleucine [cytosol] + phosphate [cytosol]. L-isoleucine transport via ABC system, periplasmatic, no gene assigned.
- H+ [periplasm] + L-isoleucine [periplasm] <=> H+ [cytosol] + L-isoleucine [cytosol]. L-isoleucine reversible transport via proton symport, periplasmatic, no gene assigned.
- Indomethacin Glucuronide [extracellular space] <=> Indomethacin Glucuronide [periplasm]. Indomethacin Glucuronide diffusion extracellular to periplasm, no gene assigned.
- H+ [periplasm] + Indomethacin Glucuronide [periplasm] => H+ [cytosol] + Indomethacin Glucuronide [cytosol]. Glucuronate transport in via proton symport Indomethacin Glucuronide, periplasmatic, no gene assigned.
- Indomethacin [cytosol] => Indomethacin [periplasm]. beta-glucuronidase reaction product export Indomethacin, periplasmatic, no gene assigned.
- Indomethacin [extracellular space] <=> Indomethacin [periplasm]. Indomethacin diffusion extracellular to periplasm, no gene assigned.
- indole-3-acetate [extracellular space] <=> indole-3-acetate [periplasm]. indole-3-acetate diffusion extracellular to periplasm, no gene assigned.
- H+ [periplasm] + indole-3-acetate [periplasm] <=> H+ [cytosol] + indole-3-acetate [cytosol]. Indole-3-acetate transport in via proton symport reversible, periplasmatic, no gene assigned.
- Indole [extracellular space] <=> Indole [periplasm]. Indole diffusion extracellular to periplasm, no gene assigned.
- H+ [periplasm] + Indole [periplasm] <=> H+ [cytosol] + Indole [cytosol]. Indole transport via proton symport, reversible, periplasmatic, no gene assigned.
- Inosine [extracellular space] <=> Inosine [periplasm]. Inosine diffusion extracellular to periplasm, no gene assigned.
- H+ [periplasm] + Inosine [periplasm] <=> H+ [cytosol] + Inosine [cytosol]. Inosine Transport in via Proton Symport, Reversible, periplasmatic, no gene assigned.
- Indanyl Glucuronide M1 [extracellular space] <=> Indanyl Glucuronide M1 [periplasm]. Indanyl Glucuronide M1 diffusion extracellular to periplasm, no gene assigned.
- H+ [periplasm] + Indanyl Glucuronide M1 [periplasm] => H+ [cytosol] + Indanyl Glucuronide M1 [cytosol]. Glucuronate transport in via proton symport Indanyl Glucuronide M1, periplasmatic, no gene assigned.
- Indinavir [cytosol] => Indinavir [periplasm]. beta-glucuronidase reaction product export Indinavir, periplasmatic, no gene assigned.
- Indinavir [extracellular space] <=> Indinavir [periplasm]. Indinavir diffusion extracellular to periplasm, no gene assigned.
- Isethionic acid [extracellular space] <=> Isethionic acid [periplasm]. Isethionic acid diffusion extracellular to periplasm, no gene assigned.
- ATP [cytosol] + H2O [cytosol] + Isethionic acid [periplasm] => ADP [cytosol] + H+ [cytosol] + Isethionic acid [cytosol] + phosphate [cytosol]. isethionate transport via ABC system, periplasmatic, no gene assigned.
- Isoniazid [extracellular space] <=> Isoniazid [periplasm]. Isoniazid diffusion extracellular to periplasm, no gene assigned.
- Isoniazid [periplasm] <=> Isoniazid [cytosol]. Isoniazid permease, periplasmatic, no gene assigned.
- Isosorbide 5-Mononitrate 2-Beta-D-Glucuronide [extracellular space] <=> Isosorbide 5-Mononitrate 2-Beta-D-Glucuronide [periplasm]. Isosorbide 5-Mononitrate 2-Beta-D-Glucuronide diffusion extracellular to periplasm, no gene assigned.
- H+ [periplasm] + Isosorbide 5-Mononitrate 2-Beta-D-Glucuronide [periplasm] => H+ [cytosol] + Isosorbide 5-Mononitrate 2-Beta-D-Glucuronide [cytosol]. Glucuronate transport in via proton symport Isosorbide 5-Mononitrate 2-Beta-D-Glucuronide, periplasmatic, no gene assigned.
- Isosorbide 5-Mononitrate [cytosol] => Isosorbide 5-Mononitrate [periplasm]. beta-glucuronidase reaction product export Isosorbide 5-Mononitrate, periplasmatic, no gene assigned.
- Isosorbide 5-Mononitrate [extracellular space] <=> Isosorbide 5-Mononitrate [periplasm]. Isosorbide 5-Mononitrate  diffusion extracellular to periplasm, no gene assigned.
- Ketoprofen Glucuronide [extracellular space] <=> Ketoprofen Glucuronide [periplasm]. Ketoprofen Glucuronide diffusion extracellular to periplasm, no gene assigned.
- H+ [periplasm] + Ketoprofen Glucuronide [periplasm] => H+ [cytosol] + Ketoprofen Glucuronide [cytosol]. Glucuronate transport in via proton symport Ketoprofen Glucuronide, periplasmatic, no gene assigned.
- Ketoprofen (2-(3-Benzoylphenyl)Propionic Acid) [cytosol] => Ketoprofen (2-(3-Benzoylphenyl)Propionic Acid) [periplasm]. beta-glucuronidase reaction product export Ketoprofen (2-(3-Benzoylphenyl)Propionic Acid), periplasmatic, no gene assigned.
- Ketoprofen (2-(3-Benzoylphenyl)Propionic Acid) [extracellular space] <=> Ketoprofen (2-(3-Benzoylphenyl)Propionic Acid) [periplasm]. Ketoprofen (2-(3-Benzoylphenyl)Propionic Acid) diffusion extracellular to periplasm, no gene assigned.
- potassium [extracellular space] <=> potassium [periplasm]. potassium diffusion extracellular to periplasm, no gene assigned.
- potassium [periplasm] <=> potassium [cytosol]. potassium transport via uniport reversible (facilitated diffusion), periplasmatic, no gene assigned.
- H+ [periplasm] + potassium [cytosol] => H+ [cytosol] + potassium [periplasm]. potassium proton antiporter irreversible, periplasmatic, no gene assigned.
- Lactulose [extracellular space] <=> Lactulose [periplasm]. Lactulose diffusion extracellular to periplasm, no gene assigned.
- H+ [periplasm] + Lactulose [periplasm] <=> H+ [cytosol] + Lactulose [cytosol]. Lactulose transport via proton symport, periplasmatic, no gene assigned.
- D-lactate [extracellular space] <=> D-lactate [periplasm]. D-lactate diffusion extracellular to periplasm, no gene assigned.
- H+ [periplasm] + D-lactate [periplasm] <=> H+ [cytosol] + D-lactate [cytosol]. D-Lactate Transport via Proton Symport, periplasmatic, no gene assigned.
- L-lactate [extracellular space] <=> L-lactate [periplasm]. L-lactate diffusion extracellular to periplasm, no gene assigned.
- H+ [periplasm] + L-lactate [periplasm] <=> H+ [cytosol] + L-lactate [cytosol]. L-Lactate Reversible Transport via Proton Symport, periplasmatic, no gene assigned.
- Lactose [extracellular space] <=> Lactose [periplasm]. Lactose diffusion extracellular to periplasm, no gene assigned.
- ATP [cytosol] + H2O [cytosol] + Lactose [periplasm] => ADP [cytosol] + H+ [cytosol] + Lactose [cytosol] + phosphate [cytosol]. lactose transport via ABC system (import), periplasmatic, no gene assigned.
- H+ [periplasm] + Lactose [periplasm] <=> H+ [cytosol] + Lactose [cytosol]. Lactose transport via proton symport, periplasmatic, no gene assigned.
- L-cysteate(1-) [extracellular space] <=> L-cysteate(1-) [periplasm]. L-cysteate(1-) diffusion extracellular to periplasm, no gene assigned.
- L-cysteate(1-) [periplasm] + ATP [cytosol] + H2O [cytosol] => L-cysteate(1-) [cytosol] + ADP [cytosol] + H+ [cytosol] + phosphate [cytosol]. L-cysteate transport via ABC system, periplasmatic, no gene assigned.
- L-leucine [extracellular space] <=> L-leucine [periplasm]. L-leucine diffusion extracellular to periplasm, no gene assigned.
- ATP [cytosol] + H2O [cytosol] + L-leucine [periplasm] => ADP [cytosol] + H+ [cytosol] + L-leucine [cytosol] + phosphate [cytosol]. L-leucine transport via ABC system, periplasmatic, no gene assigned.
- H+ [periplasm] + L-leucine [periplasm] <=> H+ [cytosol] + L-leucine [cytosol]. L-leucine reversible transport via proton symport, periplasmatic, no gene assigned.
- Losartan-E3174/ losartan-M6 [cytosol] => Losartan-E3174/ losartan-M6 [periplasm]. beta-glucuronidase reaction product export Losartan-E3174/ losartan-M6, periplasmatic, no gene assigned.
- Losartan-E3174/ losartan-M6 [extracellular space] <=> Losartan-E3174/ losartan-M6 [periplasm]. Losartan-E3174/ losartan-M6 diffusion extracellular to periplasm, no gene assigned.
- Losartan-N1-glucuronide [extracellular space] <=> Losartan-N1-glucuronide [periplasm]. Losartan-N1-glucuronide diffusion extracellular to periplasm, no gene assigned.
- H+ [periplasm] + Losartan-N1-glucuronide [periplasm] => H+ [cytosol] + Losartan-N1-glucuronide [cytosol]. Glucuronate transport in via proton symport Losartan-N1-glucuronide, periplasmatic, no gene assigned.
- Losartan-M4 (glucuronide derivative) [extracellular space] <=> Losartan-M4 (glucuronide derivative) [periplasm]. Losartan-M4 (glucuronide derivative) diffusion extracellular to periplasm, no gene assigned.
- H+ [periplasm] + Losartan-M4 (glucuronide derivative) [periplasm] => H+ [cytosol] + Losartan-M4 (glucuronide derivative) [cytosol]. Glucuronate transport in via proton symport Losartan-M4 (glucuronide derivative), periplasmatic, no gene assigned.
- Losartan-N2-glucuronide / Losartan-M7 [extracellular space] <=> Losartan-N2-glucuronide / Losartan-M7 [periplasm]. Losartan-N2-glucuronide / Losartan-M7 diffusion extracellular to periplasm, no gene assigned.
- H+ [periplasm] + Losartan-N2-glucuronide / Losartan-M7 [periplasm] => H+ [cytosol] + Losartan-N2-glucuronide / Losartan-M7 [cytosol]. Glucuronate transport in via proton symport Losartan-N2-glucuronide / Losartan-M7, periplasmatic, no gene assigned.
- Losartan [cytosol] => Losartan [periplasm]. beta-glucuronidase reaction product export Losartan, periplasmatic, no gene assigned.
- Losartan [extracellular space] <=> Losartan [periplasm]. Losartan diffusion extracellular to periplasm, no gene assigned.
- Glycodeoxycholic Acid [extracellular space] <=> Glycodeoxycholic Acid [periplasm]. Glycodeoxycholic Acid diffusion extracellular to periplasm, no gene assigned.
- Maltohexaose [extracellular space] <=> Maltohexaose [periplasm]. Maltohexaose diffusion extracellular to periplasm, no gene assigned.
- ATP [cytosol] + H2O [cytosol] + Maltohexaose [periplasm] => ADP [cytosol] + H+ [cytosol] + Maltohexaose [cytosol] + phosphate [cytosol]. maltohexaose transport via ABC system, periplasmatic, no gene assigned.
- maltotriose [extracellular space] <=> maltotriose [periplasm]. maltotriose diffusion extracellular to periplasm, no gene assigned.
- ATP [cytosol] + H2O [cytosol] + maltotriose [periplasm] => ADP [cytosol] + H+ [cytosol] + maltotriose [cytosol] + phosphate [cytosol]. Maltotriose transport via ABC system, periplasmatic (EC 3.6.3), no gene assigned.
- Maltose [extracellular space] <=> Maltose [periplasm]. Maltose diffusion extracellular to periplasm, no gene assigned.
- ATP [cytosol] + H2O [cytosol] + Maltose [periplasm] => ADP [cytosol] + H+ [cytosol] + Maltose [cytosol] + phosphate [cytosol]. maltose transport via ABC system, periplasmatic (EC 3.6.3.19), no gene assigned.
- Maltose [periplasm] + Phosphoenolpyruvate [cytosol] => Maltose 6-phosphate [cytosol] + Pyruvate [cytosol]. maltose transport via PEP:Pyr PTS, periplasmatic, no gene assigned.
- L-malate [extracellular space] <=> L-malate [periplasm]. (S)-malate(2-) diffusion extracellular to periplasm, no gene assigned.
- 2 H+ [periplasm] + L-malate [periplasm] => 2 H+ [cytosol] + L-malate [cytosol]. Malate transport via proton symport (2 H), periplasmatic, no gene assigned.
- H+ [periplasm] + L-malate [periplasm] <=> H+ [cytosol] + L-malate [cytosol]. L-malate reversible transport via proton symport, periplasmatic, no gene assigned.
- D-Mannose 6-phosphate [extracellular space] <=> D-Mannose 6-phosphate [periplasm]. D-Mannose 6-phosphate diffusion extracellular to periplasm, no gene assigned.
- D-Mannose 6-phosphate [periplasm] + 2 phosphate [cytosol] => D-Mannose 6-phosphate [cytosol] + 2 phosphate [periplasm]. Mannose-6-phosphate transport via phosphate antiport, periplasmatic, no gene assigned.
- mannotriose (beta-1,4) [extracellular space] <=> mannotriose (beta-1,4) [periplasm]. mannotriose (beta-1,4) diffusion extracellular to periplasm, no gene assigned.
- ATP [cytosol] + H2O [cytosol] + mannotriose (beta-1,4) [periplasm] => ADP [cytosol] + H+ [cytosol] + mannotriose (beta-1,4) [cytosol] + phosphate [cytosol]. mannotriose transport via ABC transporter, periplasmatic, no gene assigned.
- D-Mannose [extracellular space] <=> D-Mannose [periplasm]. D-Mannose diffusion extracellular to periplasm, no gene assigned.
- ATP [cytosol] + H2O [cytosol] + D-Mannose [periplasm] => ADP [cytosol] + H+ [cytosol] + D-Mannose [cytosol] + phosphate [cytosol]. mannose transport via ABC transporter, periplasmatic, no gene assigned.
- D-Mannose [periplasm] + Phosphoenolpyruvate [cytosol] => D-Mannose 6-phosphate [cytosol] + Pyruvate [cytosol]. D-mannose transport via PEP:Pyr PTS, periplasmatic, no gene assigned.
- Midazolam-Glucuronide [extracellular space] <=> Midazolam-Glucuronide [periplasm]. Midazolam-Glucuronide diffusion extracellular to periplasm, no gene assigned.
- H+ [periplasm] + Midazolam-Glucuronide [periplasm] => H+ [cytosol] + Midazolam-Glucuronide [cytosol]. Glucuronate transport in via proton symport Midazolam-glucuronide, periplasmatic, no gene assigned.
- Midazolam Glucuronide [extracellular space] <=> Midazolam Glucuronide [periplasm]. Midazolam Glucuronide diffusion extracellular to periplasm, no gene assigned.
- H+ [periplasm] + Midazolam Glucuronide [periplasm] => H+ [cytosol] + Midazolam Glucuronide [cytosol]. Glucuronate transport in via proton symport Midazolam Glucuronide, periplasmatic, no gene assigned.
- Midazolam [cytosol] => Midazolam [periplasm]. beta-glucuronidase reaction product export Midazolam, periplasmatic, no gene assigned.
- Midazolam [extracellular space] <=> Midazolam [periplasm]. Midazolam diffusion extracellular to periplasm, no gene assigned.
- Melibiose [extracellular space] <=> Melibiose [periplasm]. Melibiose diffusion extracellular to periplasm, no gene assigned.
- H+ [periplasm] + Melibiose [periplasm] <=> H+ [cytosol] + Melibiose [cytosol]. Melibiose transport in via symport, reversible, periplasmatic, no gene assigned.
- methanol [extracellular space] <=> methanol [periplasm]. methanol diffusion extracellular to periplasm, no gene assigned.
- methanol [periplasm] <=> methanol [cytosol]. Methanol Diffusion, periplasmatic, no gene assigned.
- L-methionyl-L-alanine [extracellular space] <=> L-methionyl-L-alanine [periplasm]. L-methionyl-L-alanine diffusion extracellular to periplasm, no gene assigned.
- ATP [cytosol] + H2O [cytosol] + L-methionyl-L-alanine [periplasm] => ADP [cytosol] + H+ [cytosol] + L-methionyl-L-alanine [cytosol] + phosphate [cytosol]. L-methionyl-L-alanine transport via ABC system, periplasmatic, no gene assigned.
- L-methionine-R-sulfoxide [extracellular space] <=> L-methionine-R-sulfoxide [periplasm]. L-methionine-R-sulfoxide diffusion extracellular to periplasm, no gene assigned.
- ATP [cytosol] + H2O [cytosol] + L-methionine-R-sulfoxide [periplasm] => ADP [cytosol] + H+ [cytosol] + L-methionine-R-sulfoxide [cytosol] + phosphate [cytosol]. L-methionine R-oxide transport via ABC system, periplasmatic, no gene assigned.
- L-Methionine Sulfoxide [extracellular space] <=> L-Methionine Sulfoxide [periplasm]. L-Methionine Sulfoxide diffusion extracellular to periplasm, no gene assigned.
- ATP [cytosol] + H2O [cytosol] + L-Methionine Sulfoxide [periplasm] => ADP [cytosol] + H+ [cytosol] + L-Methionine Sulfoxide [cytosol] + phosphate [cytosol]. L-methionine S-oxide transport via ABC system, periplasmatic, no gene assigned.
- D-Methionine [extracellular space] <=> D-Methionine [periplasm]. D-Methionine diffusion extracellular to periplasm, no gene assigned.
- ATP [cytosol] + H2O [cytosol] + D-Methionine [periplasm] => ADP [cytosol] + H+ [cytosol] + D-Methionine [cytosol] + phosphate [cytosol]. D-methionine transport via ABC system, periplasmatic, no gene assigned.
- L-methionine [extracellular space] <=> L-methionine [periplasm]. L-methionine diffusion extracellular to periplasm, no gene assigned.
- magnesium [extracellular space] <=> magnesium [periplasm]. magnesium diffusion extracellular to periplasm, no gene assigned.
- ATP [cytosol] + H2O [cytosol] + magnesium [periplasm] => ADP [cytosol] + H+ [cytosol] + magnesium [cytosol] + phosphate [cytosol]. magnesium transport via ABC system, periplasmatic, no gene assigned.
- magnesium [cytosol] <=> magnesium [periplasm]. magnesium transport in/out via permease (no H+), periplasmatic, no gene assigned.
- Misonidazole Glucuronide [extracellular space] <=> Misonidazole Glucuronide [periplasm]. Misonidazole Glucuronide diffusion extracellular to periplasm, no gene assigned.
- H+ [periplasm] + Misonidazole Glucuronide [periplasm] => H+ [cytosol] + Misonidazole Glucuronide [cytosol]. Glucuronate transport in via proton symport Misonidazole Glucuronide, periplasmatic, no gene assigned.
- Misonidazole [cytosol] => Misonidazole [periplasm]. beta-glucuronidase reaction product export Misonidazole, periplasmatic, no gene assigned.
- Misonidazole [extracellular space] <=> Misonidazole [periplasm]. Misonidazole diffusion extracellular to periplasm, no gene assigned.
- Menaquinone 8 [cytosol] <=> Menaquinone 8 [periplasm]. Menaquinone Secretion/ Uptake (Menaquinone 8), periplasmatic, no gene assigned.
- Menaquinone 8 [extracellular space] <=> Menaquinone 8 [periplasm]. Menaquinone 8 diffusion extracellular to periplasm, no gene assigned.
- Mn2+ [extracellular space] <=> Mn2+ [periplasm]. Mn2+ diffusion extracellular to periplasm, no gene assigned.
- H+ [periplasm] + Mn2+ [periplasm] => H+ [cytosol] + Mn2+ [cytosol]. manganese transport in via proton symport, periplasmatic, no gene assigned.